beta-Alanine metabolism in Ligilactobacillus acidipiscis
Subsystem of Lactobacillus acidipiscis strain DSM 15353 (Tjmoutinho/Lactobacillus), a genome-scale metabolic model of Ligilactobacillus acidipiscis. It holds 3 reactions and 3 genes.
The model file names no subsystems; reactions are grouped by the subsystem or pathway that their identifiers have in BiGG, VMH, KEGG or MetaCyc, so a group may be only a fragment of its pathway.

- H2O + N-Acetyl-beta-alanine <-> Acetate + beta-Alanine in the cytosol. N-Acetyl-beta-alanine amidohydrolase (EC 3.5.1.21), encoded by 89059_._3_._peg_._1408.
- 3-Hydroxypropanoyl-CoA <-> H2O + Acrylyl-CoA in the cytosol. 3-Hydroxypropionyl-CoA hydro-lyase (EC 4.2.1.116, 4.2.1.17), encoded by 89059_._3_._peg_._2209.
- beta-Alanyl-CoA <-> NH3 + Acrylyl-CoA in the cytosol. beta-alanyl-CoA ammonia-lyase (acryloyl-CoA-forming) (EC 4.3.1.6), encoded by 89059_._3_._peg_._92.